Aromatic Compounds Degradation, B Ketoadipate pathway in an organism or community that the file does not name
Subsystem of 1056_or_mb1_mdr_rdr_dp_mb2_lib_bz_fix (JorgeAEP/JorgeEspejel_MasterThesis), a genome-scale metabolic model of an organism or community that the file does not name. It holds 17 reactions and 18 genes.
The model file names no subsystems; reactions are grouped by the subsystem or pathway that their identifiers have in BiGG, VMH, KEGG or MetaCyc, so a group may be only a fragment of its pathway.

1. 4 hydroxybenzoate NADPHoxygen oxidoreductase  3 hydroxylating, EC 1.14.13.2, 1.14.13.33
   4-Hydroxybenzoate + H+ + Nicotinamide adenine dinucleotide phosphate - reduced + O2 -> 3,4-Dihydroxybenzoate + H2O + Nicotinamide adenine dinucleotide phosphate  (cytosol)
   Genes: LGNGDG_04206
   Rhea 19477, 19478; KEGG R01298; MetaNetX MNXR95009

2. Protocatechuate 3 4 dioxygenase, EC 1.13.11.3
   3,4-Dihydroxybenzoate + O2 -> Cis,cis-Butadiene-1,2,4-tricarboxylate + 2 H+  (cytosol)
   Genes: LGNGDG_02599 and LGNGDG_02600
   Rhea 10084, 10085; KEGG R01631; MetaNetX MNXR102399

3. 3 carboxy cis cis muconate cycloisomerase, EC 5.5.1.2
   H+ + Cis,cis-Butadiene-1,2,4-tricarboxylate -> 4-Carboxymuconolactone  (cytosol)
   Genes: LGNGDG_02623
   Rhea 23656, 23657; KEGG R03307; MetaNetX MNXR101765

4. 4-CARBOXYMUCONOLACTONE-DECARBOXYLASE-RXN, EC 4.1.1.44
   H+ + 4-Carboxymuconolactone -> CO2 + 5-Oxo-4,5-dihydrofuran-2-acetate  (cytosol)
   Genes: LGNGDG_00182 or LGNGDG_01594 or LGNGDG_02797
   KEGG R03470; MetaNetX MNXR94999

5. Mucolactone isomerase, EC 5.3.3.4
   Mucolactone <-> 5-Oxo-4,5-dihydrofuran-2-acetate  (cytosol)
   Genes: LGNGDG_00336
   Rhea 31123, 31124; KEGG R04260; MetaNetX MNXR101766

6. 3-oxoadipate enol-lactone hydrolase, EC 3.1.1.24
   5-Oxo-4,5-dihydrofuran-2-acetate + H2O -> 3-Oxoadipate + H+  (cytosol)
   Genes: LGNGDG_00180
   Rhea 10184, 10185; KEGG R02991; MetaNetX MNXR102247

7. 3-oxoadipate CoA-transferase, EC 2.8.3.6
   3-Oxoadipate + Succinyl-CoA -> 3-Oxoadipyl-CoA + Succinate  (cytosol)
   Genes: LGNGDG_02658 and LGNGDG_02659
   Rhea 12048, 12049; KEGG R02990; MetaNetX MNXR94940

8. Feruloyl coenzyme A synthetase  AMP forming, EC 6.2.1.12
   3,4-Dihydroxy-trans-cinnamate + ATP + Coenzyme A -> AMP + Caffeoyl-CoA + Diphosphate  (cytosol)
   Genes: LGNGDG_02678
   Rhea 36299, 36300; KEGG R01943; MetaNetX MNXR96446

9. Enoyl CoA hydratasealdolase
   Caffeoyl-CoA + H2O -> 3,4-dihydroxybenzaldehyde + Acetyl-CoA  (cytosol)
   Rhea 36307, 36308; MetaNetX MNXR96441

10. Vanillin NAD oxidoreductase  34dhbald
   3,4-dihydroxybenzaldehyde + H2O + Nicotinamide adenine dinucleotide -> 3,4-Dihydroxybenzoate + 2 H+ + Nicotinamide adenine dinucleotide - reduced  (cytosol)
   Genes: LGNGDG_01935
   Rhea 36311, 36312; MetaNetX MNXR105210

11. Catechol 1,2-dioxygenase;, EC 1.13.11.1
   Catechol + O2 -> Cis,cis-Muconate + 2 H+  (cytosol)
   Genes: LGNGDG_01239 or LGNGDG_02648
   Rhea 23852, 23853; KEGG R00817; MetaNetX MNXR96458

12. Muconate cycloisomerase, EC 5.5.1.1
   Cis,cis-Muconate + H+ <-> Mucolactone  (cytosol)
   Rhea 10640, 10641; KEGG R03959; MetaNetX MNXR101764

13. Dehydroshikimate dehydratase, EC 4.2.1.118
   3-Dehydroshikimate -> 3,4-Dihydroxybenzoate + H2O  (cytosol)
   Genes: LGNGDG_04407
   Rhea 24848, 24849; KEGG R01627; MetaNetX MNXR97453

14. Feruloyl coenzyme A synthetase  AMP forming, EC 6.2.1.12, 6.2.1.34
   ATP + Coenzyme A + Ferulate -> AMP + Feruloyl-CoA + Diphosphate  (cytosol)
   Genes: LGNGDG_02678
   Rhea 36251, 36252; KEGG R02194; MetaNetX MNXR99582

15. Enoyl coa hydratasealdolase, EC 4.1.2.41
   Feruloyl-CoA + H2O -> Acetyl-CoA + Vanillin  (cytosol)
   MetaNetX MNXR99474

16. VanillinNAD oxidoreductase, EC 1.2.1.67
   H2O + Nicotinamide adenine dinucleotide + Vanillin -> 2 H+ + Nicotinamide adenine dinucleotide - reduced + Vanillate  (cytosol)
   Genes: LGNGDG_01935
   Rhea 13309, 13310; KEGG R05699; MetaNetX MNXR105208

17. Vanillateoxygen oxidoreductase  demethylating, EC 1.14.13.82
   H+ + Nicotinamide adenine dinucleotide - reduced + O2 + Vanillate -> 3,4-Dihydroxybenzoate + Formaldehyde + H2O + Nicotinamide adenine dinucleotide  (cytosol)
   Genes: LGNGDG_00544 and LGNGDG_05061
   Rhea 13021, 13022; KEGG R05274; MetaNetX MNXR105212